Fatty acid biosynthesis in Salmonella enterica subsp enterica serovar Agona str 31 H 09
Subsystem of AGORA2 Salmonella enterica subsp enterica serovar Agona str 31 H 09, a genome-scale metabolic model of Salmonella enterica subsp enterica serovar Agona str 31 H 09, version 2.01. It holds 3 reactions and 2 genes.

reaction | equation | compartment | EC | gene rule | PMID
3-Hydroxy-OPC4-CoA :NAD+ Oxidoreductase | 3-Hydroxy-OPC4-CoA + NAD+ <=> 3-Oxo-OPC4-CoA + H+ + NADH | cytosol | - | SA31_RS07635 or SA31_RS25370 | -
3-Hydroxy-OPC6-CoA:NAD+ Oxidoreductase | 3-Hydroxy-OPC6-CoA + NAD+ <=> 3-Oxo-OPC6-CoA + H+ + NADH | cytosol | - | SA31_RS07635 or SA31_RS25370 | -
3-Hydroxy-OPC8-CoA:NAD+ Oxidoreductase | 3-Hydroxy-OPC8-CoA + NAD+ <=> 3-Oxo-OPC8-CoA + H+ + NADH | cytosol | - | SA31_RS07635 or SA31_RS25370 | -